Purine metabolism in an organism or community that the file does not name
Subsystem of KEGGMatrix (TheMEMOLab/SalmonMicrobialGenomeAtlas_SMGA), a genome-scale metabolic model of an organism or community that the file does not name. It holds 146 reactions.
The model file names no subsystems; reactions are grouped by the subsystem or pathway that their identifiers have in BiGG, VMH, KEGG or MetaCyc, so a group may be only a fragment of its pathway.

reaction | equation | compartment | EC | gene rule | PMID
ATP phosphohydrolase (protein-secreting) | H2O + ATP C10H12N5O13P3 ⇌ Phosphate + ADP C10H12N5O10P2 | cytosol | - | - | -
ATP pyrophosphohydrolase | H2O + ATP C10H12N5O13P3 ⇌ Diphosphate + AMP C10H12N5O7P | cytosol | - | - | -
ATP pyrophosphate-lyase (cyclizing) | ATP C10H12N5O13P3 ⇌ Diphosphate + CAMP C10H11N5O6P | cytosol | - | - | -
Adenosine 3',5'-phosphate 5'-nucleotidohydrolase | H2O + CAMP C10H11N5O6P ⇌ AMP C10H12N5O7P | cytosol | - | - | -
ATP pyrophosphohydrolase | H2O + ADP C10H12N5O10P2 ⇌ Phosphate + AMP C10H12N5O7P | cytosol | - | - | -
ADP:ATP adenylyltransferase | ATP C10H12N5O13P3 + ADP C10H12N5O10P2 ⇌ Phosphate + ap4a | cytosol | - | - | -
P1,P4-Bis(5'-nucleosyl)-tetraphosphate nucleotidebisphosphohydrolase | H2O + ap4a ⇌ 2 ADP C10H12N5O10P2 | cytosol | - | - | -
P1,P4-Bis(5'-adenosyl) tetraphosphate nucleotidohydrolase | H2O + ap4a ⇌ ATP C10H12N5O13P3 + AMP C10H12N5O7P | cytosol | - | - | -
APS:ATP adenylyltransferase | ATP C10H12N5O13P3 + aps ⇌ ap4a + so4 | cytosol | - | - | -
3'-Phosphoadenylylsulfate nucleotidohydrolase | H2O + paps ⇌ pap + so4 | cytosol | - | - | -
ATP:sulfate adenylyltransferase | ATP C10H12N5O13P3 + so4 ⇌ Diphosphate + aps | cytosol | - | - | -
ATP:adenylylsulfate 3'-phosphotransferase | ATP C10H12N5O13P3 + aps ⇌ ADP C10H12N5O10P2 + paps | cytosol | - | - | -
ATP:AMP phosphotransferase | ATP C10H12N5O13P3 + AMP C10H12N5O7P ⇌ 2 ADP C10H12N5O10P2 | cytosol | - | - | -
Adenosine-tetraphosphate phosphohydrolase | H2O + Adenosine tetraphosphate ⇌ ATP C10H12N5O13P3 + Phosphate | cytosol | - | - | -
ATP:carbamate phosphotransferase | ATP C10H12N5O13P3 + CO2 + NH3 ⇌ ADP C10H12N5O10P2 + cbp | cytosol | - | - | -
Carbamoyl-phosphate:oxamate carbamoyltransferase | cbp + oxam ⇌ Phosphate + oxur | cytosol | - | - | -
(S)-Ureidoglycolate:NAD+ oxidoreductase | NAD+ + (-)-Ureidoglycolate ⇌ H+ + NADH + oxur | cytosol | - | - | -
(S)-Ureidoglycolate:NADP+ oxidoreductase | NADP+ + (-)-Ureidoglycolate ⇌ H+ + NADPH + oxur | cytosol | - | - | -
AMP aminohydrolase | H2O + AMP C10H12N5O7P ⇌ NH3 + IMP C10H11N4O8P | cytosol | - | - | -
Inosine 5'-triphosphate pyrophosphohydrolase | H2O + ITP C10H11N4O14P3 ⇌ Diphosphate + IMP C10H11N4O8P | cytosol | - | - | -
IDP diphosphohydrolase | H2O + IDP C10H11N4O11P2 ⇌ Phosphate + IMP C10H11N4O8P | cytosol | - | - | -
Inosine 5'-monophosphate phosphohydrolase | H2O + IMP C10H11N4O8P ⇌ Phosphate + ins | cytosol | - | - | -
ATP:inosine 5'-phosphotransferase | ATP C10H12N5O13P3 + ins ⇌ ADP C10H12N5O10P2 + IMP C10H11N4O8P | cytosol | - | - | -
IMP 1,2-hydrolase (decyclizing) | H2O + IMP C10H11N4O8P ⇌ 5-Formamido-1-(5-phospho-D-ribosyl)imidazole-4-carboxamide | cytosol | - | - | -
10-Formyltetrahydrofolate:5'-phosphoribosyl-5-amino-4- | 10-Formyltetrahydrofolate + 5-Amino-1-(5-Phospho-D-ribosyl)imidazole-4-carboxamide ⇌ thf + 5-Formamido-1-(5-phospho-D-ribosyl)imidazole-4-carboxamide | cytosol | - | - | -
5-formaminoimidazole-4-carboxamide-1-beta-D-ribofuranosyl | ATP C10H12N5O13P3 + for + 5-Amino-1-(5-Phospho-D-ribosyl)imidazole-4-carboxamide ⇌ Phosphate + ADP C10H12N5O10P2 + 5-Formamido-1-(5-phospho-D-ribosyl)imidazole-4-carboxamide | cytosol | - | - | -
5-Formiminotetrahydrofolate:glycine N-formiminotransferase | gly + 5-Formiminotetrahydrofolate ⇌ thf + Formiminoglycine | cytosol | - | - | -
rxn02827 | Formiminoglycine ⇌ H2O + Imidazolone | cytosol | - | - | -
4-aminoimidazole aminohydrolase | H2O + Aminoimidazole ⇌ NH3 + Imidazolone | cytosol | - | - | -
10-Formyltetrahydrofolate:5'-phosphoribosylglycinamide | 10-Formyltetrahydrofolate + gar ⇌ thf + fgam | cytosol | - | - | -
5'-Phosphoribosylformylglycinamide:L-glutamine amido-ligase | H2O + ATP C10H12N5O13P3 + L-Glutamine + fgam ⇌ Phosphate + ADP C10H12N5O10P2 + glu-L + 2-(Formamido)-N1-(5-phospho-D-ribosyl)acetamidine | cytosol | - | - | -
2-(Formamido)-N1-(5-phosphoribosyl)acetamidine cyclo-ligase | ATP C10H12N5O13P3 + 2-(Formamido)-N1-(5-phospho-D-ribosyl)acetamidine ⇌ Phosphate + ADP C10H12N5O10P2 + air | cytosol | - | - | -
1-(5-Phospho-D-ribosyl)-5-amino-4-imidazolecarboxylate carboxy-lyase | 5-amino-1-(5-phospho-D-ribosyl)imidazole-4-carboxylate ⇌ CO2 + air | cytosol | - | - | -
5-amino-1-(5-phospho-D-ribosyl)imidazole:carbon-dioxide ligase | ATP C10H12N5O13P3 + hco3 + air ⇌ Phosphate + ADP C10H12N5O10P2 + 5-phosphoribosyl-5-carboxyaminoimidazole | cytosol | - | - | -
5-carboxyamino-1-(5-phospho-D-ribosyl)imidazole carboxymutase | 5-phosphoribosyl-5-carboxyaminoimidazole ⇌ 5-amino-1-(5-phospho-D-ribosyl)imidazole-4-carboxylate | cytosol | - | - | -
1-(5-Phosphoribosyl)-5-amino-4-carboxyimidazole:L-aspartate ligase | ATP C10H12N5O13P3 + asp-L + 5-amino-1-(5-phospho-D-ribosyl)imidazole-4-carboxylate ⇌ Phosphate + ADP C10H12N5O10P2 + (S)-2-[5-Amino-1-(5-phospho-D-ribosyl)imidazole-4-carboxamido]succinate | cytosol | - | - | -
1-(5'-Phosphoribosyl)-5-amino-4-(N-succinocarboxamide)-imidazole | (S)-2-[5-Amino-1-(5-phospho-D-ribosyl)imidazole-4-carboxamido]succinate ⇌ fum + 5-Amino-1-(5-Phospho-D-ribosyl)imidazole-4-carboxamide | cytosol | - | - | -
1-(5'-Phosphoribosyl)-5-amino-4-imidazolecarboxamide:pyrophosphate | Diphosphate + 5-Amino-1-(5-Phospho-D-ribosyl)imidazole-4-carboxamide ⇌ prpp + C04051 | cytosol | - | - | -
AMP:pyrophosphate phosphoribosyltransferase | Diphosphate + AMP C10H12N5O7P ⇌ ade + prpp | cytosol | - | - | -
AMP phosphoribohydrolase | H2O + AMP C10H12N5O7P ⇌ ade + r5p | cytosol | - | - | -
Adenine aminohydrolase | H2O + ade ⇌ NH3 + hxan | cytosol | - | - | -
5'-Inosinate phosphoribohydrolase | H2O + IMP C10H11N4O8P ⇌ r5p + hxan | cytosol | - | - | -
IMP:pyrophosphate phosphoribosyltransferase | Diphosphate + IMP C10H11N4O8P ⇌ prpp + hxan | cytosol | - | - | -
Xanthine:NAD+ oxidoreductase | H2O + NAD+ + hxan ⇌ H+ + NADH + xan | cytosol | - | - | -
Guanine aminohydrolase | H2O + gua ⇌ NH3 + xan | cytosol | - | - | -
Hypoxanthine:oxygen oxidoreductase | H2O + O2 + hxan ⇌ h2o2 + xan | cytosol | - | - | -
xanthine:NAD+ oxidoreductase | H2O + NAD+ + xan ⇌ H+ + NADH + Urate C5H4N4O3 | cytosol | - | - | -
Urate:oxygen oxidoreductase | H2O + O2 + Urate C5H4N4O3 ⇌ h2o2 + 5-Hydroxyisourate | cytosol | - | - | -
5-Hydroxyisourate amidohydrolase | H2O + 5-Hydroxyisourate ⇌ 5-Hydroxy-2-oxo-4-ureido-2,5-dihydro-1H-imidazole-5-carboxylate | cytosol | - | - | -
rxn04456 | 5-Hydroxy-2-oxo-4-ureido-2,5-dihydro-1H-imidazole-5-carboxylate ⇌ CO2 + (S)-(+)-allantoin | cytosol | - | - | -
(S)(+)-Allantoin amidohydrolase | H2O + (S)-(+)-allantoin ⇌ Allantoate | cytosol | - | - | -
Allantoate amidinohydrolase | H2O + Allantoate ⇌ Urea CH4N2O + (-)-Ureidoglycolate | cytosol | - | - | -
Ureidoglycolate amidohydrolase (decarboxylating) | H2O + (-)-Ureidoglycolate ⇌ CO2 + 2 NH3 + glx | cytosol | - | - | -
(-)-Ureidoglycolate urea-lyase | (-)-Ureidoglycolate ⇌ glx + Urea CH4N2O | cytosol | - | - | -
Urea amidohydrolase | H2O + Urea CH4N2O ⇌ CO2 + 2 NH3 | cytosol | - | - | -
Ureidoglycine aminohydrolase | H2O + Ureidoglycine ⇌ NH3 + (-)-Ureidoglycolate | cytosol | - | - | -
allantoate amidinohydrolase (decarboxylating) | H2O + Allantoate ⇌ CO2 + NH3 + Ureidoglycine | cytosol | - | - | -
(S)(+)-Allantoin racemase | (S)-(+)-allantoin ⇌ (R)-Allantoin | cytosol | - | - | -
rxn04457 | H+ + 5-Hydroxy-2-oxo-4-ureido-2,5-dihydro-1H-imidazole-5-carboxylate ⇌ CO2 + (R)-Allantoin | cytosol | - | - | -
Xanthine:oxygen oxidoreductase | H2O + O2 + xan ⇌ h2o2 + Urate C5H4N4O3 | cytosol | - | - | -
Urate-3-ribonucleoside:orthophosphate D-ribosyltransferase | Phosphate + Urate-3-ribonucleoside ⇌ Ribose 1-phosphate + Urate C5H4N4O3 | cytosol | - | - | -
Adenosine:orthophosphate ribosyltransferase | Phosphate + adn ⇌ ade + Ribose 1-phosphate | cytosol | - | - | -
inosine:orthophosphate ribosyltransferase | Phosphate + ins ⇌ Ribose 1-phosphate + hxan | cytosol | - | - | -
rxn01375 | H2O + ADPribose C15H21N5O14P2 ⇌ AMP C10H12N5O7P + Ribose 1-phosphate | cytosol | - | - | -
guanosine:orthophosphate ribosyltransferase | Phosphate + gsn ⇌ Ribose 1-phosphate + gua | cytosol | - | - | -
Xanthosine:orthophosphate ribosyltransferase | Phosphate + xtsn ⇌ Ribose 1-phosphate + xan | cytosol | - | - | -
rxn01543 | H2O + xan ⇌ 5-Ureido-4-imidazole carboxylate | cytosol | - | - | -
rxn03323 | H2O + 5-Ureido-4-imidazole carboxylate ⇌ CO2 + NH3 + 5-Amino-4-imidazole carboxylate | cytosol | - | - | -
rxn03235 | CO2 + Aminoimidazole ⇌ 5-Amino-4-imidazole carboxylate | cytosol | - | - | -
XMP:pyrophosphate phosphoribosyltransferase | Diphosphate + xmp ⇌ prpp + xan | cytosol | - | - | -
5-Phosphoribosylamine:pyrophosphate phosphoribosyltransferase | Diphosphate + glu-L + pram ⇌ H2O + L-Glutamine + prpp | cytosol | - | - | -
Xanthosine-5'-phosphate:L-glutamine amido-ligase (AMP-forming) | H2O + ATP C10H12N5O13P3 + L-Glutamine + xmp ⇌ Diphosphate + glu-L + AMP C10H12N5O7P + GMP C10H12N5O8P | cytosol | - | - | -
GDP phosphohydrolase | H2O + GDP C10H12N5O11P2 ⇌ Phosphate + GMP C10H12N5O8P | cytosol | - | - | -
ATP:(d)GMP phosphotransferase | ATP C10H12N5O13P3 + GMP C10H12N5O8P ⇌ ADP C10H12N5O10P2 + GDP C10H12N5O11P2 | cytosol | - | - | -
Guanosine 5'-triphosphate pyrophosphohydrolase | H2O + GTP C10H12N5O14P3 ⇌ Diphosphate + GMP C10H12N5O8P | cytosol | - | - | -
NADH:guanosine-5'-phosphate oxidoreductase(deaminating) | NH3 + NADP+ + IMP C10H11N4O8P ⇌ H+ + NADPH + GMP C10H12N5O8P | cytosol | - | - | -
Guanosine 5'-monophosphate phosphohydrolase | H2O + GMP C10H12N5O8P ⇌ Phosphate + gsn | cytosol | - | - | -
ATP:inosine 5'-phosphotransferase | ATP C10H12N5O13P3 + gsn ⇌ ADP C10H12N5O10P2 + GMP C10H12N5O8P | cytosol | - | - | -
GMP:pyrophosphate phosphoribosyltransferase | Diphosphate + GMP C10H12N5O8P ⇌ prpp + gua | cytosol | - | - | -
Guanosine ribohydrolase | H2O + gsn ⇌ rib-D + gua | cytosol | - | - | -
Deoxyguanosine:orthophosphate ribosyltransferase | Phosphate + dgsn ⇌ gua + 2-Deoxy-D-ribose 1-phosphate | cytosol | - | - | -
Deoxyadenosine:orthophosphate ribosyltransferase | Phosphate + Deoxyadenosine ⇌ ade + 2-Deoxy-D-ribose 1-phosphate | cytosol | - | - | -
Deoxyinosine:orthophosphate ribosyltransferase | Phosphate + din ⇌ hxan + 2-Deoxy-D-ribose 1-phosphate | cytosol | - | - | -
Inosine ribohydrolase | H2O + ins ⇌ rib-D + hxan | cytosol | - | - | -
Adenosine ribohydrolase | H2O + adn ⇌ ade + rib-D | cytosol | - | - | -
Xanthosine ribohydrolase | H2O + xtsn ⇌ rib-D + xan | cytosol | - | - | -
Xanthosine-5'-phosphate:ammonia ligase (AMP-forming) | ATP C10H12N5O13P3 + NH3 + xmp ⇌ Diphosphate + AMP C10H12N5O7P + GMP C10H12N5O8P | cytosol | - | - | -
P1,P4-Bis(5'-nucleosyl)-tetraphosphate nucleotidohydrolase | H2O + gp4g ⇌ GTP C10H12N5O14P3 + GMP C10H12N5O8P | cytosol | - | - | -
Guanosine 3',5'-cyclic phosphate 5'-nucleotidohydrolase | H2O + 3',5'-Cyclic GMP ⇌ GMP C10H12N5O8P | cytosol | - | - | -
Guanosine 3'-phosphate phosphohydrolase | H2O + 3gmp ⇌ Phosphate + gsn | cytosol | - | - | -
Ribose-5-phosphate:ammonia ligase (ADP-forming) | ATP C10H12N5O13P3 + NH3 + r5p ⇌ Phosphate + ADP C10H12N5O10P2 + pram | cytosol | - | - | -
5-Phospho-D-ribosylamine:glycine ligase (ADP-forming) | ATP C10H12N5O13P3 + gly + pram ⇌ Phosphate + ADP C10H12N5O10P2 + gar | cytosol | - | - | -
ADPribose ribophosphohydrolase | H2O + ADPribose C15H21N5O14P2 ⇌ AMP C10H12N5O7P + r5p | cytosol | - | - | -
N6-(1,2-Dicarboxyethyl)AMP AMP-lyase | N6-(1,2-Dicarboxyethyl)-AMP ⇌ AMP C10H12N5O7P + fum | cytosol | - | - | -
IMP:NAD+ oxidoreductase | H2O + NAD+ + IMP C10H11N4O8P ⇌ H+ + NADH + xmp | cytosol | - | - | -
Xanthosine 5'-phosphate phosphohydrolase | H2O + xmp ⇌ Phosphate + xtsn | cytosol | - | - | -
XTP pyrophosphohydrolase | H2O + XTP ⇌ Diphosphate + xmp | cytosol | - | - | -
P1,P4-Bis(5'-nucleosyl)-tetraphosphate nucleotidohydrolase | H2O + XppppX ⇌ xmp + XTP | cytosol | - | - | -
IMP:L-aspartate ligase (GDP-forming) | GTP C10H12N5O14P3 + IMP C10H11N4O8P + asp-L ⇌ Phosphate + GDP C10H12N5O11P2 + N6-(1,2-Dicarboxyethyl)-AMP | cytosol | - | - | -
5'-butyrylphosphoinosine acylhydrolase | H2O + 5'-Butyrylphosphoinosine ⇌ IMP C10H11N4O8P + but | cytosol | - | - | -
Adenosine aminohydrolase | H2O + adn ⇌ NH3 + ins | cytosol | - | - | -
Adenosine 5'-monophosphate phosphohydrolase | H2O + AMP C10H12N5O7P ⇌ Phosphate + adn | cytosol | - | - | -
ATP:adenosine 5'-phosphotransferase | ATP C10H12N5O13P3 + adn ⇌ ADP C10H12N5O10P2 + AMP C10H12N5O7P | cytosol | - | - | -
3'-Adenosine monophosphate phosphohydrolase | H2O + 3 AMP C10H12N5O7P ⇌ Phosphate + adn | cytosol | - | - | -
P1,P3-Bis(5'-adenosyl) triphosphate adenylohydrolase | H2O + ApppA ⇌ ADP C10H12N5O10P2 + AMP C10H12N5O7P | cytosol | - | - | -
5'-Acetylphosphoadenosine acylhydrolase | H2O + Acetyl adenylate ⇌ AMP C10H12N5O7P + ac | cytosol | - | - | -
ATP:nucleoside-diphosphate phosphatransferase | ATP C10H12N5O13P3 + GDP C10H12N5O11P2 ⇌ ADP C10H12N5O10P2 + GTP C10H12N5O14P3 | cytosol | - | - | -
GTP phosphohydrolase (vesicle-releasing) | H2O + GTP C10H12N5O14P3 ⇌ Phosphate + GDP C10H12N5O11P2 | cytosol | - | - | -
ATP:GTP 3'-pyrophosphotransferase | ATP C10H12N5O13P3 + GTP C10H12N5O14P3 ⇌ AMP C10H12N5O7P + Guanosine 3'-diphosphate 5'-triphosphate | cytosol | - | - | -
Guanosine 3'-diphosphate 5'-triphosphate 5'-phosphohydrolase | H2O + Guanosine 3'-diphosphate 5'-triphosphate ⇌ Phosphate + Guanosine 3',5'-bis(diphosphate) | cytosol | - | - | -
Guanosine-3',5'-bis(diphosphate) 3'-pyrophosphohydrolase | H2O + Guanosine 3',5'-bis(diphosphate) ⇌ Diphosphate + GDP C10H12N5O11P2 | cytosol | - | - | -
GTP:pyruvate O2-phosphotransferase | pyr + GTP C10H12N5O14P3 ⇌ pep + GDP C10H12N5O11P2 | cytosol | - | - | -
dATP:pyruvate O2-phosphotransferase | pyr + DATP C10H12N5O12P3 ⇌ pep + DADP C10H12N5O9P2 | cytosol | - | - | -
ATP:nucleoside-diphosphate phosphatransferase | ATP C10H12N5O13P3 + DADP C10H12N5O9P2 ⇌ ADP C10H12N5O10P2 + DATP C10H12N5O12P3 | cytosol | - | - | -
Deoxyadenosine 5'-triphosphate:DNA deoxynucleotidyltransferase | DATP C10H12N5O12P3 ⇌ Diphosphate | cytosol | - | - | -
Ribonucleotide reductase: ATP | H2O + DATP C10H12N5O12P3 + Oxidized thioredoxin ⇌ ATP C10H12N5O13P3 + Reduced thioredoxin | cytosol | - | - | -
Ribonucleotide reductase: ADP | H2O + DADP C10H12N5O9P2 + Oxidized thioredoxin ⇌ ADP C10H12N5O10P2 + Reduced thioredoxin | cytosol | - | - | -
Ribonucleotide reductase: GDP | H2O + DGDP C10H12N5O10P2 + Oxidized thioredoxin ⇌ GDP C10H12N5O11P2 + Reduced thioredoxin | cytosol | - | - | -
Ribonucleotide reductase: GTP | H2O + DGTP C10H12N5O13P3 + Oxidized thioredoxin ⇌ GTP C10H12N5O14P3 + Reduced thioredoxin | cytosol | - | - | -
ATP:AMP phosphotransferase | ATP C10H12N5O13P3 + DAMP C10H12N5O6P ⇌ ADP C10H12N5O10P2 + DADP C10H12N5O9P2 | cytosol | - | - | -
dATP:pyruvate O2-phosphotransferase | pyr + DGTP C10H12N5O13P3 ⇌ pep + DGDP C10H12N5O10P2 | cytosol | - | - | -
ATP:nucleoside-diphosphate phosphatransferase | ATP C10H12N5O13P3 + DGDP C10H12N5O10P2 ⇌ ADP C10H12N5O10P2 + DGTP C10H12N5O13P3 | cytosol | - | - | -
Deoxyguanosine 5'-triphosphate:DNA deoxynucleotidyltransferase | DGTP C10H12N5O13P3 ⇌ Diphosphate | cytosol | - | - | -
2'-Deoxyguanosine 5'-triphosphate pyrophosphohydrolase | H2O + DGTP C10H12N5O13P3 ⇌ Diphosphate + DGMP C10H12N5O7P | cytosol | - | - | -
ATP:deoxyguanosine 5'-phosphotransferase | ATP C10H12N5O13P3 + dgsn ⇌ ADP C10H12N5O10P2 + DGMP C10H12N5O7P | cytosol | - | - | -
2'-Deoxyguanosine 5'-monophosphate phosphohydrolase | H2O + DGMP C10H12N5O7P ⇌ Phosphate + dgsn | cytosol | - | - | -
dGTP triphosphohydrolase | H2O + DGTP C10H12N5O13P3 ⇌ pppi + dgsn | cytosol | - | - | -
ATP:(d)GMP phosphotransferase | ATP C10H12N5O13P3 + DGMP C10H12N5O7P ⇌ ADP C10H12N5O10P2 + DGDP C10H12N5O10P2 | cytosol | - | - | -
GTP pyrophosphate-lyase (cyclizing) | GTP C10H12N5O14P3 ⇌ Diphosphate + 3',5'-Cyclic GMP | cytosol | - | - | -
ATP:polynucleotide adenylyltransferase | ATP C10H12N5O13P3 ⇌ Diphosphate | cytosol | - | - | -
Polyribonucleotide:orthophosphate nucleotidyltransferase | Phosphate ⇌ ADP C10H12N5O10P2 | cytosol | - | - | -
Polyribonucleotide:orthophosphate nucleotidyltransferase | Phosphate ⇌ GDP C10H12N5O11P2 | cytosol | - | - | -
Guanosine 5'-triphosphate:RNA nucleotidyltransferase (DNA-directed) | GTP C10H12N5O14P3 ⇌ Diphosphate | cytosol | - | - | -
Inosine 5'-tetraphosphate phosphohydrolase | H2O + Inosine 5'-tetraphosphate ⇌ Phosphate + ITP C10H11N4O14P3 | cytosol | - | - | -
ITP diphosphohydrolase | H2O + ITP C10H11N4O14P3 ⇌ Phosphate + IDP C10H11N4O11P2 | cytosol | - | - | -
ATP:nucleoside-diphosphate phosphatransferase | ATP C10H12N5O13P3 + IDP C10H11N4O11P2 ⇌ ADP C10H12N5O10P2 + ITP C10H11N4O14P3 | cytosol | - | - | -
5'-Benzoylphosphoadenosine acylhydrolase | H2O + 5'-Benzoylphosphoadenosine ⇌ AMP C10H12N5O7P + Benzoate | cytosol | - | - | -
ATP:nucleoside-diphosphate phosphatransferase | ATP C10H12N5O13P3 + didp ⇌ ADP C10H12N5O10P2 + DITP(4-) | cytosol | - | - | -
2'-Deoxyinosine-5'-triphosphate pyrophosphohydrolase | H2O + DITP(4-) ⇌ Diphosphate + DIMP C10H12N4O7P | cytosol | - | - | -
2',3'-Cyclic AMP 3'-nucleotidohydrolase | H2O + 2',3'-Cyclic AMP ⇌ 3 AMP C10H12N5O7P | cytosol | - | - | -
2',3'-Cyclic GMP 3'-nucleotidohydrolase | H2O + 2',3'-Cyclic GMP ⇌ 3gmp | cytosol | - | - | -
ATP:nucleoside-diphosphate phosphatransferase | ATP C10H12N5O13P3 + NDP ⇌ ADP C10H12N5O10P2 + NTP | cytosol | - | - | -
nucleoside-triphosphate:AMP phosphotransferase | AMP C10H12N5O7P + NTP ⇌ ADP C10H12N5O10P2 + NDP | cytosol | - | - | -
2'-Deoxyadenosine 5'-monophosphate phosphohydrolase | H2O + DAMP C10H12N5O6P ⇌ Phosphate + Deoxyadenosine | cytosol | - | - | -
ATP:deoxyadenosine 5'-phosphotransferase | ATP C10H12N5O13P3 + Deoxyadenosine ⇌ ADP C10H12N5O10P2 + DAMP C10H12N5O6P | cytosol | - | - | -
Deoxyadenosine aminohydrolase | H2O + Deoxyadenosine ⇌ NH3 + din | cytosol | - | - | -